Citric Acid Cycle in an organism or community that the file does not name
Subsystem of BC07LN_41 (blhansen/GEM_method_review), a genome-scale metabolic model of an organism or community that the file does not name. It holds 9 reactions and 11 genes.
The model file names no subsystems; reactions are grouped by the subsystem or pathway that their identifiers have in BiGG, VMH, KEGG or MetaCyc, so a group may be only a fragment of its pathway.

1. aconitase (ACONT), EC 4.2.1.3
   citrate(3-) ⇌ isocitrate(3-)  (cytoplasm)
   Genes: HGNC:117 or HGNC:6115

2. isocitrate dehydrogenase (NADP) (ICDHy)
   isocitrate(3-) + NADP(3-) → 2-oxoglutarate(2-) + CO2 + NADPH(4-)  (cytoplasm)
   Genes: HGNC:5382

3. Aconitate hydratase (ACONTm), EC 4.2.1.3
   citrate(3-) ⇌ isocitrate(3-)  (mitochondrion)
   Genes: HGNC:117 or HGNC:118

4. 2-oxoglutarate dehydrogenase (AKGDm), EC 1.2.1.52, 1.2.4.2, 1.8.1.4
   2-oxoglutarate(2-) + coenzyme A(4-) + NAD(1-) → CO2 + NADH(2-) + succinyl-CoA(5-)  (mitochondrion)
   Genes: HGNC:21350 and HGNC:2898 and HGNC:2911 and HGNC:8124

5. malate dehydrogenase, mitochondrial (MDHm), EC 1.1.1.299, 1.1.1.37
   (S)-malate(2-) + NAD(1-) ⇌ H+ + NADH(2-) + oxaloacetate(2-)  (mitochondrion)
   Genes: HGNC:6970 or HGNC:6971

6. Citrate lyase (CITL), EC 4.1.3.6
   citrate(3-) → acetate + oxaloacetate(2-)  (cytoplasm)

7. fumarase (FUM), EC 4.2.1.2
   fumarate(2-) + H2O ⇌ (S)-malate(2-)  (cytoplasm)
   Genes: HGNC:3700

8. fumarase, mitochondrial (FUMm), EC 4.2.1.2
   fumarate(2-) + H2O ⇌ (S)-malate(2-)  (mitochondrion)
   Genes: HGNC:3700

9. Isocitrate dehydrogenase (NADP+) (ICDHyp), EC 1.1.1.42
   isocitrate(3-) + NADP(3-) → 2-oxoglutarate(2-) + CO2 + NADPH(4-)  (peroxisome)
   Genes: HGNC:5382

Genes: HGNC:117, HGNC:6115, HGNC:118, HGNC:21350, HGNC:2898, HGNC:2911, HGNC:8124, HGNC:3700, HGNC:5382, HGNC:6970, HGNC:6971